One subsystem of bin_002 (David-Lee86/min-com-choc), a genome-scale metabolic model of an organism or community that the file does not name: 9 reactions and 14 genes.

1. L-Aspartate-4-semialdehyde hydro-lyase (adding pyruvate and
   pyruvate + L-aspartate 4-semialdehyde -> (2S,4S)-4-hydroxy-2,3,4,5-tetrahydrodipicolinate + H2O + H+  (cytosol)
   Genes: (bin_002_contig24_78710_79579_-) or (bin_002_contig5_40273_41145_-)

2. RXN-14014
   (2S,4S)-4-hydroxy-2,3,4,5-tetrahydrodipicolinate + NAD(P)H + H+ -> (S)-2,3,4,5-tetrahydrodipicolinate + NAD(P)+ + H2O  (cytosol)
   Genes: bin_002_contig21_50073_50858_-

3. Succinyl-CoA:2,3,4,5-tetrahydropyridine-2,6-dicarboxylate
   H2O + (S)-2,3,4,5-tetrahydrodipicolinate + succinyl-CoA -> N-succinyl-2-amino-6-ketopimelate + CoA  (cytosol)
   Genes: bin_002_contig15_29297_30007_-

4. N-Succinyl-L-2,6-diaminoheptanedioate:2-ocoglytarate
   L-glutamate + N-succinyl-2-amino-6-ketopimelate -> 2-oxoglutarate + N-succinyl-L,L-2,6-diaminopimelate  (cytosol)
   Genes: bin_002_contig13_25817_26986_-

5. N-Succinyl-LL-2,6-diaminoheptanedioate amidohydrolase
   H2O + N-succinyl-L,L-2,6-diaminopimelate -> L,L-diaminopimelate + succinate  (cytosol)
   Genes: (bin_002_contig19_45919_47181_-) or (bin_002_contig10_40303_41376_+) or (bin_002_contig21_99274_100419_-) or (bin_002_contig10_39957_40229_+)

6. LL-2,6-Diaminoheptanedioate 2-epimerase
   L,L-diaminopimelate -> meso-diaminopimelate  (cytosol)
   Genes: bin_002_contig1_45635_46639_+

7. meso-2,6-Diaminoheptanedioate carboxy-lyase
   meso-diaminopimelate + H+ -> L-lysine + CO2  (cytosol)
   Genes: bin_002_contig18_92345_93670_-

8. ATP:L-aspartate 4-phosphotransferase
   L-aspartate + ATP -> L-aspartyl-4-phosphate + ADP  (cytosol)
   Genes: (bin_002_contig12_360438_361640_-) or (bin_002_contig15_69937_70956_+)

9. L-Aspartate-4-semialdehyde:NADP+ oxidoreductase (phosphorylating)
   L-aspartate 4-semialdehyde + phosphate + NADP+ <-> L-aspartyl-4-phosphate + NADPH + H+  (cytosol)
   Genes: bin_002_contig24_173076_174137_+

Genes: bin_002_contig24_78710_79579_-, bin_002_contig5_40273_41145_-, bin_002_contig12_360438_361640_-, bin_002_contig15_69937_70956_+, bin_002_contig18_92345_93670_-, bin_002_contig21_50073_50858_-, bin_002_contig24_173076_174137_+, bin_002_contig19_45919_47181_-, bin_002_contig10_40303_41376_+, bin_002_contig21_99274_100419_-, bin_002_contig10_39957_40229_+, bin_002_contig15_29297_30007_-, bin_002_contig1_45635_46639_+, bin_002_contig13_25817_26986_-

Subsystem: L-lysine biosynthesis I